Fatty acid biosynthesis in Agathobacter rectalis ATCC 33656
Subsystem of 515619.6 (emmamglass/PATHGENN), a genome-scale metabolic model of Agathobacter rectalis ATCC 33656. It holds 36 reactions and 12 genes.
The model file names no subsystems; reactions are grouped by the subsystem or pathway that their identifiers have in BiGG, VMH, KEGG or MetaCyc, so a group may be only a fragment of its pathway.
The model names genes by KEGG entries, such as ere:EUBREC_2962. These are probably homologs, not this organism's own genes.

reaction | equation | compartment | EC | gene rule | PMID
rxn31257_c: (3R)-3-Hydroxypalmitoyl-[acyl-carrier-protein]:NADP+ oxidoreductase | R-3-hydroxypalmitoyl-acyl-carrierprotein- + NADP + 2 H+ ⇌ NADPH + 3-oxohexadecanoyl-acp | cytosol | 1.1.1.100, 2.3.1.85, 2.3.1.86 | ere:EUBREC_2962 or ere:EUBREC_3145 or rum:CK1_08630 | -
rxn31276_c: 3-oxoacyl-[acyl-carrier-protein] synthase | Myristoyl-ACP + Malonyl-acyl-carrierprotein- ⇌ 3-oxohexadecanoyl-acp + CO2 + ACP | cytosol | 2.3.1.179, 2.3.1.180, 2.3.1.41 | ere:EUBREC_3144 | -
rxn38482_c: 3-oxo-hexanoyl-[acyl-carrier protein] synthase | Butyryl-ACP + Malonyl-acyl-carrierprotein- ⇌ 3-Oxohexanoyl-[acp] + ACP + CO2 | cytosol | 2.3.1.179, 2.3.1.180, 2.3.1.41 | ere:EUBREC_3144 | -
rxn38484_c: 3-Hydroxyhexanoyl-[Acyl-Carrier Protein] Reductase | D-3-Hydroxyhexanoyl-[acp] + NADP ⇌ NADPH + 3-Oxohexanoyl-[acp] | cytosol | 1.1.1.100, 2.3.1.85, 2.3.1.86 | ere:EUBREC_2962 or ere:EUBREC_3145 or rum:CK1_08630 | -
rxn38486_c: 3-oxo-decanoyl-[acyl-carrier protein] synthase | Octanoyl-ACP + Malonyl-acyl-carrierprotein- ⇌ 3-oxodecanoyl-acp + CO2 + ACP | cytosol | 2.3.1.179, 2.3.1.180, 2.3.1.41 | ere:EUBREC_3144 | -
rxn31255_c: (3R)-3-Hydroxydecanoyl-[acyl-carrier-protein]:NADP+ oxidoreductase | (R)-3-Hydroxydecanoyl-[acyl-carrier protein] + NADP ⇌ NADPH + H+ + 3-oxodecanoyl-acp | cytosol | 1.1.1.100, 2.3.1.85, 2.3.1.86 | ere:EUBREC_2962 or ere:EUBREC_3145 or rum:CK1_08630 | -
rxn38490_c: Beta-Ketoacyl-Acp Synthetase | Dodecanoyl-ACP + Malonyl-acyl-carrierprotein- ⇌ 3-oxotetradecanoyl-acp + CO2 + ACP | cytosol | 2.3.1.179, 2.3.1.180, 2.3.1.41 | ere:EUBREC_3144 | -
rxn38492_c: 3-Oxo-Meristoyl-[Acyl-Carrier Protein] Reductase | HMA + NADP ⇌ NADPH + 3-oxotetradecanoyl-acp | cytosol | 1.1.1.100, 2.3.1.85, 2.3.1.86 | ere:EUBREC_2962 or ere:EUBREC_3145 or rum:CK1_08630 | -
rxn38485_c: 3-oxo-octanoyl-[acyl-carrier protein] synthase | Hexanoyl-ACP + H+ + Malonyl-acyl-carrierprotein- ⇌ 3-oxooctanoyl-acp + CO2 + ACP | cytosol | 2.3.1.179, 2.3.1.180, 2.3.1.41 | ere:EUBREC_3144 | -
rxn31256_c: (3R)-3-Hydroxyoctanoyl-[acyl-carrier-protein]:NADP+ oxidoreductase | (R)-3-Hydroxyoctanoyl-[acyl-carrier protein] + NADP ⇌ NADPH + H+ + 3-oxooctanoyl-acp | cytosol | 1.1.1.100, 2.3.1.85, 2.3.1.86 | ere:EUBREC_2962 or ere:EUBREC_3145 or rum:CK1_08630 | -
rxn37965_c: Acetoacetyl-[Acyl-Carrier Protein] Synthase | Acetyl-ACP + Malonyl-acyl-carrierprotein- ⇌ Acetoacetyl-ACP + CO2 + ACP | cytosol | 2.3.1.179, 2.3.1.180, 2.3.1.41 | ere:EUBREC_3144 | -
rxn31254_c: (3R)-3-Hydroxybutanoyl-[acyl-carrier protein]:NADP+ oxidoreductase | (R)-3-Hydroxybutanoyl-[acyl-carrier protein] + NADP ⇌ NADPH + Acetoacetyl-ACP | cytosol | 1.1.1.100, 2.3.1.85, 2.3.1.86 | ere:EUBREC_2962 or ere:EUBREC_3145 or rum:CK1_08630 | -
rxn38487_c: 3-oxo-dodecanoyl-[acyl-carrier protein] synthase | Decanoyl-ACP + Malonyl-acyl-carrierprotein- ⇌ 3-oxododecanoyl-acp + CO2 + ACP | cytosol | 2.3.1.179, 2.3.1.180, 2.3.1.41 | ere:EUBREC_3144 | -
rxn38489_c: 3-Oxo-Dodecanoyl-[Acyl-Carrier Protein] Reductase | D-3-Hydroxydodecanoyl-[acp] + NADP ⇌ NADPH + 3-oxododecanoyl-acp | cytosol | 1.1.1.100, 2.3.1.85, 2.3.1.86 | ere:EUBREC_2962 or ere:EUBREC_3145 or rum:CK1_08630 | -
rxn30096_c: 3-Oxoacyl-[Acyl-Carrier-Protein] Synthase Homolog | hexadecanoyl-acp + H+ + Malonyl-acyl-carrierprotein- ⇌ 3-Oxostearoyl-[acp] + CO2 + ACP | cytosol | 2.3.1.-, 2.3.1.179, 2.3.1.41 | ere:EUBREC_3144 | -
rxn30156_c: FabD | H+ + Malonyl-CoA + ACP ⇌ CoA + Malonyl-acyl-carrierprotein- | cytosol | 2.3.1.39, 2.3.1.85, 2.3.1.86 | ere:EUBREC_3146 | -
rxn34727_c: Fatty-Acyl-Acp Hydrolase (N-C8:0) | H2O + Octanoyl-ACP ⇌ octanoate + H+ + ACP | cytosol | 3.1.2.-, 3.1.2.14 | ert:EUR_03270 | -
rxn34719_c: Fatty-Acyl-Acp Hydrolase (N-C10:0) | H2O + Decanoyl-ACP ⇌ Decanoate + H+ + ACP | cytosol | 3.1.2.-, 3.1.2.14 | ert:EUR_03270 | -
rxn37968_c: 3.1.2.21-RXN | H2O + Dodecanoyl-ACP ⇌ ddca + H+ + ACP | cytosol | 3.1.2.14, 3.1.2.21 | ert:EUR_03270 | -
rxn31323_c: Fatty-Acid Synthase | (R)-3-Hydroxyoctanoyl-[acyl-carrier protein] ⇌ (2E)-Octenoyl-[acp] + H2O | cytosol | 2.3.1.85, 2.3.1.86, 4.2.1.58 | ere:EUBREC_3142 | -
rxn25746_c: Trans Oct-2-Enoyl-[Acp] Reductase | NAD + Octanoyl-ACP ⇌ NADH + H+ + (2E)-Octenoyl-[acp] | cytosol | 1.3.1.9, 2.3.1.86 | llf:BCR17_02615 or ere:EUBREC_3147 | -
rxn31322_c: Fatty-Acid Synthase | D-3-Hydroxyhexanoyl-[acp] ⇌ (2E)-Hexenoyl-[acp] + H2O | cytosol | 2.3.1.85, 2.3.1.86, 4.2.1.58 | ere:EUBREC_3142 | -
rxn25745_c: Trans Hex-2-Enoyl-[Acp]-Reductase | NAD + Hexanoyl-ACP ⇌ NADH + H+ + (2E)-Hexenoyl-[acp] | cytosol | 1.3.1.9, 2.3.1.86 | llf:BCR17_02615 or ere:EUBREC_3147 | -
rxn31324_c: Fatty-Acid Synthase | (R)-3-Hydroxydecanoyl-[acyl-carrier protein] ⇌ (2E)-Decenoyl-[acp] + H2O + H+ | cytosol | 2.3.1.85, 2.3.1.86, 4.2.1.58 | ere:EUBREC_3142 | -
rxn31272_c: 2enoyl-acp reductase (c10:0) | NAD + Decanoyl-ACP ⇌ NADH + 2 H+ + (2E)-Decenoyl-[acp] | cytosol | 1.3.1.9, 2.3.1.86 | llf:BCR17_02615 or ere:EUBREC_3147 | -
rxn31321_c: Crotonoyl-[Acyl-Carrier-Protein] Hydratase | (R)-3-Hydroxybutanoyl-[acyl-carrier protein] ⇌ But-2-enoyl-[acyl-carrier protein] + H2O | cytosol | 4.2.1.58 | ere:EUBREC_3142 | -
rxn31253_c: 2enoyl-acp reductase (c4:0) | NAD + Butyryl-ACP ⇌ NADH + 2 H+ + But-2-enoyl-[acyl-carrier protein] | cytosol | 1.3.1.9, 2.3.1.86 | llf:BCR17_02615 or ere:EUBREC_3147 | -
rxn31325_c: Fatty-Acid Synthase | D-3-Hydroxydodecanoyl-[acp] ⇌ (2E)-Dodecenoyl-[acp] + H2O | cytosol | 2.3.1.85, 2.3.1.86, 4.2.1.58 | ere:EUBREC_3142 | -
rxn25749_c: Trans Dodec-2-Enoyl-[Acp] Reductase | NAD + Dodecanoyl-ACP ⇌ NADH + 2 H+ + (2E)-Dodecenoyl-[acp] | cytosol | 1.3.1.9, 2.3.1.86 | llf:BCR17_02615 or ere:EUBREC_3147 | -
rxn31326_c: Fatty-Acid Synthase | HMA ⇌ (2E)-Tetradecenoyl-[acp] + H2O | cytosol | 2.3.1.85, 2.3.1.86, 4.2.1.59 | ere:EUBREC_3142 | -
rxn31275_c: C-acyltransferase(decarboxylating, oxoacyl- and enoyl-reducing) | NAD + Myristoyl-ACP ⇌ NADH + 2 H+ + (2E)-Tetradecenoyl-[acp] | cytosol | 1.3.1.9, 2.3.1.86 | llf:BCR17_02615 or ere:EUBREC_3147 | -
rxn31327_c: Fatty-Acid Synthase | 2 H+ + R-3-hydroxypalmitoyl-acyl-carrierprotein- ⇌ (2E)-Hexadecenoyl-[acp] + H2O | cytosol | 2.3.1.85, 2.3.1.86, 4.2.1.61 | ere:EUBREC_3142 | -
rxn31277_c: 2enoyl-acp reductase (c16:0) | NAD + hexadecanoyl-acp ⇌ NADH + H+ + (2E)-Hexadecenoyl-[acp] | cytosol | 1.3.1.9, 2.3.1.86 | llf:BCR17_02615 or ere:EUBREC_3147 | -
rxn37337_c: Acyl-Coenzyme A Ligase | Palmitate + ATP + CoA → Palmitoyl-CoA + PPi + AMP + H+ | cytosol | 6.2.1.3 | bgm:CAL15_20670 or ere:EUBREC_1029 | -
rxn38011_c: ACCOACr | ATP + Acetyl-CoA + H2CO3 → ADP + Phosphate + H+ + Malonyl-CoA | cytosol | 6.4.1.2 | lfr:LC40_0226 | -
rxn05458_c: [Acyl-Carrier-Protein] Acetyltransferase | CoA + H+ + hexadecanoyl-acp → Palmitoyl-CoA + ACP | cytosol | - | - | -